One subsystem of cochliobolus_maize_leaf_community (niazchebuet/mazie_CH), a genome-scale metabolic model of an organism or community that the file does not name: 29 reactions and 11 genes.
The model file names no subsystems; reactions are grouped by the subsystem or pathway that their identifiers have in BiGG, VMH, KEGG or MetaCyc, so a group may be only a fragment of its pathway.

1. UDP-glucose anthocyanidin 3-O-D-glucosyltransferase
   UDP-Glucose + Pelargonidin → Pelargonidin 3-O-Glucoside + UDP  (cytosol)
   Genes: GRMZM2G371345 or BZ1 or GRMZM2G371345 or GRMZM2G162755 or GRMZM2G371345 or GRMZM2G383404 or GRMZM2G371345 or GRMZM2G082249 or GRMZM2G371345 or GRMZM2G022242 or BZ1 or GRMZM2G162755 or BZ1 or GRMZM2G383404 or BZ1 or GRMZM2G082249 or BZ1 or GRMZM2G022242 or GRMZM2G162755 or GRMZM2G383404 or GRMZM2G162755 or GRMZM2G082249 or GRMZM2G162755 or GRMZM2G022242 or GRMZM2G383404 or GRMZM2G082249 or GRMZM2G383404 or GRMZM2G022242 or GRMZM2G082249 or GRMZM2G022242

2. rxn07663
   Caffeoyl-CoA + Pelargonidin 3-O-Glucoside → Pelargonidin 3-O-(6-Caffeoyl-Beta-D-Glucoside) + CoA  (cytosol)

3. rxn07665
   UDP-Glucose + Pelargonidin 3-O-(6-Caffeoyl-Beta-D-Glucoside) → Pelargonidin 3-O-(6-Caffeoyl-Beta-D-Glucoside) 5-O-Beta-D-Glucoside + UDP  (cytosol)

4. rxn07664
   UDP-Glucose + Pelargonidin 3-O-Glucoside → UDP + Pelargonin  (cytosol)
   Genes: GRMZM2G363554

5. hydroxycinnamoyl-CoA anthocyanidin 3,5-diglucoside 5-O-glucoside-6'''-O-hydroxycinnamoyltransferase
   Pelargonin + P-Coumaroyl-CoA ⇌ Pelargonidin 3-O-Beta-D-Glucoside 5-O-(6-Coumaroyl-Beta-D-Glucoside) + CoA  (cytosol)
   Genes: GRMZM5G882427

6. UDP-glucose:anthocyanidin 3-O-D-glucosyltransferase
   UDP-Glucose + Cyanidin → UDP + Chrysanthemin  (cytosol)
   Genes: GRMZM2G371345 or BZ1 or GRMZM2G371345 or GRMZM2G162755 or GRMZM2G371345 or GRMZM2G383404 or GRMZM2G371345 or GRMZM2G082249 or GRMZM2G371345 or GRMZM2G022242 or BZ1 or GRMZM2G162755 or BZ1 or GRMZM2G383404 or BZ1 or GRMZM2G082249 or BZ1 or GRMZM2G022242 or GRMZM2G162755 or GRMZM2G383404 or GRMZM2G162755 or GRMZM2G082249 or GRMZM2G162755 or GRMZM2G022242 or GRMZM2G383404 or GRMZM2G082249 or GRMZM2G383404 or GRMZM2G022242 or GRMZM2G082249 or GRMZM2G022242

7. UDP-glucose:anthocyanidin 3-O-D-glucosyltransferase
   UDP-Glucose + Delphinidin → Delphinidin 3-O-Glucoside + UDP  (d)
   Genes: GRMZM2G165390 or GRMZM2G174192 or GRMZM2G371345 or GRMZM2G174192 or BZ1 or GRMZM2G174192 or GRMZM2G162755 or GRMZM2G174192 or GRMZM2G383404 or GRMZM2G174192 or GRMZM2G082249 or GRMZM2G174192 or GRMZM2G022242 or GRMZM2G371345 or BZ1 or GRMZM2G371345 or GRMZM2G162755 or GRMZM2G371345 or GRMZM2G383404 or GRMZM2G371345 or GRMZM2G082249 or GRMZM2G371345 or GRMZM2G022242 or BZ1 or GRMZM2G162755 or BZ1 or GRMZM2G383404 or BZ1 or GRMZM2G082249 or BZ1 or GRMZM2G022242 or GRMZM2G162755 or GRMZM2G383404 or GRMZM2G162755 or GRMZM2G082249 or GRMZM2G162755 or GRMZM2G022242 or GRMZM2G383404 or GRMZM2G082249 or GRMZM2G383404 or GRMZM2G022242 or GRMZM2G082249 or GRMZM2G022242

8. rxn07701
   UDP-Glucose + Delphinidin 3-O-Glucoside → Delphin + UDP  (d)
   Genes: GRMZM2G363554

9. UDP-glucose anthocyanin 3'-O-beta-D-glucosyltransferase
   UDP-Glucose + Delphin → UDP + Delphinidin 3,5,3'-Triglucoside  (d)

10. hydroxycinnamoyl-CoA anthocyanidin 3,5-diglucoside 5-O-glucoside-6'''-O-hydroxycinnamoyltransferase
   Caffeoyl-CoA + Delphin → CoA + Delphinidin 3-Glucoside 5-Caffoyl-Glucoside  (d)
   Genes: GRMZM5G882427

11. UDP-glucose anthocyanin 3'-O-beta-D-glucosyltransferase
   Delphinidin 3-Glucoside 5-Caffoyl-Glucoside + UDP-Glucose → UDP + Albireodelphin  (d)

12. rxn07714
   Albireodelphin ⇌ Gentiodelphin  (d)
   Genes: GRMZM2G150736

13. rxn07663
   Pelargonidin 3-O-Glucoside + Caffeoyl-CoA → Pelargonidin 3-O-(6-Caffeoyl-Beta-D-Glucoside) + CoA  (compartment x)

14. rxn07665
   UDP-Glucose + Pelargonidin 3-O-(6-Caffeoyl-Beta-D-Glucoside) → Pelargonidin 3-O-(6-Caffeoyl-Beta-D-Glucoside) 5-O-Beta-D-Glucoside + UDP  (compartment x)

15. rxn07663
   Pelargonidin 3-O-Glucoside + Caffeoyl-CoA → Pelargonidin 3-O-(6-Caffeoyl-Beta-D-Glucoside) + CoA  (d)

16. rxn07665
   UDP-Glucose + Pelargonidin 3-O-(6-Caffeoyl-Beta-D-Glucoside) → Pelargonidin 3-O-(6-Caffeoyl-Beta-D-Glucoside) 5-O-Beta-D-Glucoside + UDP  (d)

17. rxn07664
   UDP-Glucose + Pelargonidin 3-O-Glucoside → Pelargonin + UDP  (compartment x)
   Genes: GRMZM2G363554

18. rxn07664
   UDP-Glucose + Pelargonidin 3-O-Glucoside → UDP + Pelargonin  (d)
   Genes: GRMZM2G363554

19. hydroxycinnamoyl-CoA anthocyanidin 3,5-diglucoside 5-O-glucoside-6'''-O-hydroxycinnamoyltransferase
   P-Coumaroyl-CoA + Pelargonin ⇌ Pelargonidin 3-O-Beta-D-Glucoside 5-O-(6-Coumaroyl-Beta-D-Glucoside) + CoA  (d)
   Genes: GRMZM5G882427

20. rxn07701
   Delphinidin 3-O-Glucoside + UDP-Glucose → Delphin + UDP  (cytosol)
   Genes: GRMZM2G363554

21. UDP-glucose anthocyanin 3'-O-beta-D-glucosyltransferase
   UDP-Glucose + Delphin → UDP + Delphinidin 3,5,3'-Triglucoside  (cytosol)

22. hydroxycinnamoyl-CoA anthocyanidin 3,5-diglucoside 5-O-glucoside-6'''-O-hydroxycinnamoyltransferase
   Caffeoyl-CoA + Delphin → CoA + Delphinidin 3-Glucoside 5-Caffoyl-Glucoside  (cytosol)
   Genes: GRMZM5G882427

23. UDP-glucose anthocyanin 3'-O-beta-D-glucosyltransferase
   Delphinidin 3-Glucoside 5-Caffoyl-Glucoside + UDP-Glucose → UDP + Albireodelphin  (cytosol)

24. rxn07714
   Albireodelphin ⇌ Gentiodelphin  (cytosol)
   Genes: GRMZM2G150736

25. rxn07701
   Delphinidin 3-O-Glucoside + UDP-Glucose → Delphin + UDP  (compartment x)
   Genes: GRMZM2G363554

26. UDP-glucose anthocyanin 3'-O-beta-D-glucosyltransferase
   UDP-Glucose + Delphin → Delphinidin 3,5,3'-Triglucoside + UDP  (compartment x)

27. hydroxycinnamoyl-CoA anthocyanidin 3,5-diglucoside 5-O-glucoside-6'''-O-hydroxycinnamoyltransferase
   Caffeoyl-CoA + Delphin → CoA + Delphinidin 3-Glucoside 5-Caffoyl-Glucoside  (compartment x)
   Genes: GRMZM5G882427

28. UDP-glucose anthocyanin 3'-O-beta-D-glucosyltransferase
   Delphinidin 3-Glucoside 5-Caffoyl-Glucoside + UDP-Glucose → Albireodelphin + UDP  (compartment x)

29. rxn07714
   Albireodelphin ⇌ Gentiodelphin  (compartment x)
   Genes: GRMZM2G150736

Subsystem: Anthocyanin biosynthesis